# Carbapenem biosynthesis - Pseudomonas putida DLL-E4
KEGG pathway ppud00332
Organism: Pseudomonas putida DLL-E4 (Prokaryotes > Bacteria > other Gammaproteobacteria > Pseudomonas)
Genes are placed on KEGG's reference pathway by orthology. The organism may not use every step.
Class: Metabolism > Biosynthesis of other secondary metabolites

Reactions
* L-Glutamate => L-Glutamyl 5-phosphate. ATP + L-Glutamate <=> ADP + L-Glutamyl 5-phosphate (R00239, EC 2.7.2.11). Catalysed by glutamate 5-kinase: DW66_0695.
* L-Glutamyl 5-phosphate => L-Glutamate 5-semialdehyde. L-Glutamate 5-semialdehyde + Orthophosphate + NADP+ <=> L-Glutamyl 5-phosphate + NADPH + H+ (R03313, EC 1.2.1.41). Catalysed by glutamate-5-semialdehyde dehydrogenase: DW66_5043.
